Cardiolipin Biosynthesis CL(18:1(9Z)/18:4(6Z,9Z,12Z,15Z)/22:5(7Z,10Z,13Z,16Z,19Z)/16:1(9Z)) (SMP0215115, PW216808)

Organism: Homo sapiens
Category: Metabolite Pathway / Metabolic

Description:
Cardiolipin (CL) is an important component of the inner mitochondrial membrane where it constitutes about 20% of the total lipid composition. It is essential for the optimal function of numerous enzymes that are involved in mitochondrial energy metabolism (Wikipedia). Cardiolipin biosynthesis occurs mainly in the mitochondria, but there also exists an alternative synthesis route for CDP-diacylglycerol that takes place in the endoplasmic reticulum. This second route may supplement this pathway. All membrane-localized enzymes are coloured dark green in the image. First, dihydroxyacetone phosphate (or glycerone phosphate) from glycolysis is used by the cytosolic enzyme glycerol-3-phosphate dehydrogenase [NAD(+)] to synthesize sn-glycerol 3-phosphate. Second, the mitochondrial outer membrane enzyme glycerol-3-phosphate acyltransferase esterifies an acyl-group to the sn-1 position of sn-glycerol 3-phosphate to form 1-acyl-sn-glycerol 3-phosphate (lysophosphatidic acid or LPA). Third, the enzyme 1-acyl-sn-glycerol-3-phosphate acyltransferase converts LPA into phosphatidic acid (PA or 1,2-diacyl-sn-glycerol 3-phosphate) by esterifying an acyl-group to the sn-2 position of the glycerol backbone. PA is then transferred to the inner mitochondrial membrane to continue cardiolipin synthesis. Fourth, magnesium-dependent phosphatidate cytidylyltransferase catalyzes the conversion of PA into CDP-diacylglycerol. Fifth, CDP-diacylglycerol--glycerol-3-phosphate 3-phosphatidyltransferase synthesizes phosphatidylglycerophosphate (PGP). Sixth, phosphatidylglycerophosphatase and protein-tyrosine phosphatase dephosphorylates PGP to form phosphatidylglycerol (PG). Last, cardiolipin synthase catalyzes the synthesis of cardiolipin by transferring a phosphatidyl group from a second CDP-diacylglycerol to PG. It requires a divalent metal cation cofactor.

Reactions among these elements:
1. Dihydroxyacetone phosphate + NADH => Glycerol 3-phosphate + NAD; catalysed by Glycerol-3-phosphate dehydrogenase [NAD(+)], cytoplasmic (GPD1)
2. Oleoyl-CoA + Glycerol 3-phosphate => Coenzyme A + LysoPA(18:1(9Z)/0:0); catalysed by Glycerol-3-phosphate acyltransferase (GPAM), glycerol-3-phosphate acyltransferase
3. LysoPA(18:1(9Z)/0:0) + Stearidonoyl-CoA => Coenzyme A + PA(18:1(9Z)/18:4(6Z,9Z,12Z,15Z)); catalysed by 1-Acyl-sn-glycerol-3-phosphate acyltransferase epsilon

Proteins:
Glycerol-3-phosphate dehydrogenase [NAD(+)], cytoplasmic (GPD1, P21695); 1-Acyl-sn-glycerol-3-phosphate acyltransferase epsilon (AGPAT5, Q9NUQ2); Phosphatidate cytidylyltransferase 2 (CDS2, O95674); CDP-diacylglycerol--glycerol-3-phosphate 3-phosphatidyltransferase, mitochondrial (PGS1, Q32NB8); Phosphatidylglycerophosphatase and protein-tyrosine phosphatase 1 (PTPMT1, Q8WUK0); Cardiolipin synthase (CRLS1, Q9UJA2); Glycerol-3-phosphate acyltransferase

Genes in the diagram:
GPAM

Metabolites:
CDP-DG(22:5(7Z,10Z,13Z,16Z,19Z)/16:1(9Z)); Coenzyme A; Cytidine monophosphate; Cytidine triphosphate; Dihydroxyacetone phosphate; Glycerol 3-phosphate; Hydrogen Ion; LysoPA(18:1(9Z)/0:0); NAD; NADH; Oleoyl-CoA; PA(18:1(9Z)/18:4(6Z,9Z,12Z,15Z)); PG(16:0/16:0); Phosphate; Pyrophosphate; Stearidonoyl-CoA; Water

References:
PMID 16678169, PMID 21173190, PMID 22409430, PMID 18238778, PMID 24549054, PMID 7772607, PMID 14702039, PMID 17974005